Pathway: Metabolic pathways - Drosophila navojoa (part 6 of 9)
KEGG pathway dnv01100
Organism: Drosophila navojoa (Eukaryotes > Animals > Insects > Diptera)
Derived from the reference map by orthology, which does not show that the pathway is active here.

Further reactions
- L-erythro-4-Hydroxyglutamate <=> L-4-Hydroxyglutamate semialdehyde. L-erythro-4-Hydroxyglutamate + NADH + H+ <=> L-4-Hydroxyglutamate semialdehyde + NAD+ + H2O (R05051, EC 1.2.1.88). Catalysed by 1-pyrroline-5-carboxylate dehydrogenase: P5CDh1, P5CDh2.
- L-Serine + Glyoxylate <=> Glycine + Hydroxypyruvate. L-Serine + Pyruvate <=> Hydroxypyruvate + L-Alanine (R00585, EC 2.6.1.51). Catalysed by alanine-glyoxylate transaminase / serine-glyoxylate transaminase / serine-pyruvate transaminase: Agxt.
- Pyridoxine <=> Pyridoxine phosphate. ATP + Pyridoxine <=> ADP + Pyridoxine phosphate (R01909, EC 2.7.1.35). Catalysed by pyridoxine kinase: Pdxk (108651542).
- Pyridoxine <=> Pyridoxine phosphate. Pyridoxine + Orthophosphate <=> Pyridoxine phosphate + H2O (R01911, EC 3.1.3.74). Catalysed by pyridoxal phosphate phosphatase PHOSPHO2: 108655800, 108655806.
- Hydroxypyruvate <=> 2-Hydroxy-3-oxopropanoate (R01394, EC 5.3.1.22). Catalysed by hydroxypyruvate isomerase: Gip (108658057).
- Glycine <=> L-2-Amino-3-oxobutanoic acid. Acetyl-CoA + Glycine <=> CoA + L-2-Amino-3-oxobutanoic acid (R00371, EC 2.3.1.29). Catalysed by glycine C-acetyltransferase: Gcat (108652518).
- Glycine <=> L-Threonine. L-Threonine <=> Glycine + Acetaldehyde (R00751, EC 4.1.2.48). Catalysed by threonine aldolase: 108659853.
- L-Threonine <=> L-2-Amino-3-oxobutanoic acid. L-Threonine + NAD+ <=> L-2-Amino-3-oxobutanoic acid + NADH + H+ (R01465, EC 1.1.1.103). Catalysed by threonine 3-dehydrogenase: Tdh (108650852).
- D-Aspartate <=> Oxaloacetate. D-Aspartate + H2O + Oxygen <=> Oxaloacetate + Ammonia + Hydrogen peroxide (R00359, EC 1.4.3.1). Catalysed by D-aspartate oxidase: Daao1 (108654433).
- Acetate <=> Acetyl adenylate. ATP + Acetate <=> Diphosphate + Acetyl adenylate (R00316, EC 6.2.1.1). Catalysed by acetyl-CoA synthetase: AcCoAS.
- Acetyl adenylate <=> Acetyl-CoA. Acetyl adenylate + CoA <=> AMP + Acetyl-CoA (R00236, EC 6.2.1.1). Catalysed by acetyl-CoA synthetase: AcCoAS.
- Acetaldehyde <=> Acetate. Acetaldehyde + NAD+ + H2O <=> Acetate + NADH + H+ (R00710, EC 1.2.1.3). Catalysed by aldehyde dehydrogenase (NAD+): 108654435, 115563097, Aldh; aldehyde dehydrogenase family 7 member A1: Aldh7A1.
- Acetyl phosphate <=> Acetate. Acetyl phosphate + H2O <=> Acetate + Orthophosphate (R00317, EC 3.6.1.7). Catalysed by acylphosphatase: Acyp2 (108653167), 108653588, 108656777, 108658771, 108660105, 115563022, 115564739.
- Pyruvate <=> Acetyl-CoA. Pyruvate + CoA + NAD+ <=> Acetyl-CoA + CO2 + NADH + H+ (R00209, EC 1.2.1.104). Catalysed by pyruvate dehydrogenase E1 component subunit alpha: 115562383, 115564390, Pdha (115564391); pyruvate dehydrogenase E1 component subunit beta: Pdhb (108654537); dihydrolipoyl dehydrogenase: 108652157; pyruvate dehydrogenase E2 component (dihydrolipoyllysine-residue acetyltransferase): muc (108658461).
- Pyruvate <=> (S)-Lactate. (S)-Lactate + NAD+ <=> Pyruvate + NADH + H+ (R00703, EC 1.1.1.27). Catalysed by L-lactate dehydrogenase: Ldh (108652456), 115565776.
- Pyruvate <=> L-Cysteine. L-Cysteine + H2O <=> Hydrogen sulfide + Pyruvate + Ammonia (R00782, EC 4.4.1.1, 4.4.1.13). Catalysed by kynurenine---oxoglutarate transaminase / cysteine-S-conjugate beta-lyase / glutamine---phenylpyruvate transaminase: Kyat; cystathionine gamma-lyase: 108656712, 108658203.
- L-Cystine <=> Thiocysteine. L-Cystine + H2O <=> Pyruvate + Ammonia + Thiocysteine (R02408, EC 4.4.1.1, 4.4.1.13). Catalysed by kynurenine---oxoglutarate transaminase / cysteine-S-conjugate beta-lyase / glutamine---phenylpyruvate transaminase: Kyat; cystathionine gamma-lyase: 108656712, 108658203.
- L-Cysteate <=> 3-Sulfopyruvate. L-Cysteate + 2-Oxoglutarate <=> 3-Sulfopyruvate + L-Glutamate (R02433, EC 2.6.1.1). Catalysed by aspartate aminotransferase, cytoplasmic: 108650239, 108650525, Got1; aspartate aminotransferase, mitochondrial: Got2.
- 3-Sulfinylpyruvate <=> 3-Sulfino-L-alanine. 3-Sulfino-L-alanine + 2-Oxoglutarate <=> 3-Sulfinylpyruvate + L-Glutamate (R02619, EC 2.6.1.1). Catalysed by aspartate aminotransferase, cytoplasmic: 108650239, 108650525, Got1; aspartate aminotransferase, mitochondrial: Got2.
- 3-Sulfino-L-alanine <=> L-Cysteine. L-Cysteine + Oxygen <=> 3-Sulfino-L-alanine (R00893, EC 1.13.11.20). Catalysed by cysteine dioxygenase: 108653491.
- L-Cysteine + [Enzyme]-cysteine <=> [Enzyme]-S-sulfanylcysteine. [Enzyme]-cysteine + L-Cysteine <=> [Enzyme]-S-sulfanylcysteine + L-Alanine (R07460, EC 2.8.1.7). Catalysed by cysteine desulfurase: Nfs1 (108649764).
- 3-Sulfino-L-alanine <=> Hypotaurine. 3-Sulfino-L-alanine <=> Hypotaurine + CO2 (R02466, EC 4.1.1.15, 4.1.1.29). Catalysed by glutamate decarboxylase: Gad1; sulfinoalanine decarboxylase / aspartate 1-decarboxylase: b, 108651680.
- Taurine <=> L-Cysteate. L-Cysteate <=> Taurine + CO2 (R01682, EC 4.1.1.15, 4.1.1.29). Catalysed by glutamate decarboxylase: Gad1; sulfinoalanine decarboxylase / aspartate 1-decarboxylase: b, 108651680.
- Mercaptopyruvate <=> L-Cysteine. L-Cysteine + 2-Oxoglutarate <=> Mercaptopyruvate + Glutamate (R00896, EC 2.6.1.1). Catalysed by aspartate aminotransferase, cytoplasmic: 108650239, 108650525, Got1; aspartate aminotransferase, mitochondrial: Got2.
- Phosphoenolpyruvate <=> Pyruvate. Nucleoside triphosphate + Pyruvate <=> NDP + Phosphoenolpyruvate (R02320, EC 2.7.1.40). Catalysed by pyruvate kinase: 108651553, 108651594, 108658120, 108659942, 108660015.
- 2-Oxoglutarate <=> Succinyl-CoA. 2-Oxoglutarate + CoA + NAD+ <=> Succinyl-CoA + CO2 + NADH + H+ (R08549, EC 1.2.1.105). Catalysed by 2-oxoglutarate dehydrogenase E1 component: Ogdh, 108652042; dihydrolipoyl dehydrogenase: 108652157; 2-oxoglutarate dehydrogenase E2 component (dihydrolipoamide succinyltransferase): 108660266, 108660267.
- D-Glutamate <=> D-Glutamine. D-Glutamine + H2O <=> D-Glutamate + Ammonia (R01579, EC 3.5.1.2). Catalysed by glutaminase: GLS.
- 2-Methylpropanoyl-CoA <=> 2-Methylprop-2-enoyl-CoA. 2-Methylpropanoyl-CoA + Acceptor <=> 2-Methylprop-2-enoyl-CoA + Reduced acceptor (R02661, EC 1.3.8.1, 1.3.8.5, 1.3.8.7). Catalysed by butyryl-CoA dehydrogenase: Arc42, 108660118; acyl-CoA dehydrogenase: Mcad; short-chain 2-methylacyl-CoA dehydrogenase: 108650232.
- 2-Methylprop-2-enoyl-CoA <=> (S)-3-Hydroxyisobutyryl-CoA. 2-Methylprop-2-enoyl-CoA + H2O <=> (S)-3-Hydroxyisobutyryl-CoA (R04224, EC 4.2.1.17). Catalysed by enoyl-CoA hydratase: Echs1; enoyl-CoA hydratase / long-chain 3-hydroxyacyl-CoA dehydrogenase: Mtpalpha.
- (S)-3-Hydroxyisobutyryl-CoA <=> (S)-3-Hydroxyisobutyrate. (S)-3-Hydroxyisobutyryl-CoA + H2O <=> CoA + (S)-3-Hydroxyisobutyrate (R05064, EC 3.1.2.4). Catalysed by 3-hydroxyisobutyryl-CoA hydrolase: Hibch.
- (S)-3-Hydroxyisobutyrate <=> (S)-Methylmalonate semialdehyde. (S)-3-Hydroxyisobutyrate + NAD+ <=> (S)-Methylmalonate semialdehyde + NADH + H+ (R05066, EC 1.1.1.31). Catalysed by 3-hydroxyisobutyrate/3-hydroxypropionate dehydrogenase: 108655096.
- (S)-Methylmalonate semialdehyde <=> Propanoyl-CoA. (S)-Methylmalonate semialdehyde + CoA + NAD+ <=> Propanoyl-CoA + CO2 + NADH + H+ (R00935, EC 1.2.1.27). Catalysed by malonate-semialdehyde dehydrogenase (acetylating) / methylmalonate-semialdehyde dehydrogenase: 115564585.
- (S)-Methylmalonate semialdehyde <=> Methylmalonate. (S)-Methylmalonate semialdehyde + NAD+ + H2O <=> Methylmalonate + NADH + H+ (R03869, EC 1.2.1.3). Catalysed by aldehyde dehydrogenase (NAD+): 108654435, 115563097, Aldh; aldehyde dehydrogenase family 7 member A1: Aldh7A1.
- (S)-Methylmalonate semialdehyde <=> L-3-Aminoisobutanoate. L-3-Aminoisobutanoate + 2-Oxoglutarate <=> (S)-Methylmalonate semialdehyde + L-Glutamate (R04188, EC 2.6.1.22). Catalysed by 4-aminobutyrate aminotransferase / (S)-3-amino-2-methylpropionate transaminase: Gabat.
- 2-Methylpropanoyl-CoA <=> [Dihydrolipoyllysine-residue (2-methylpropanoyl)transferase] S-(2-methylpropanoyl)dihydrolipoyllysine. 2-Methylpropanoyl-CoA + Enzyme N6-(dihydrolipoyl)lysine <=> CoA + [Dihydrolipoyllysine-residue (2-methylpropanoyl)transferase] S-(2-methylpropanoyl)dihydrolipoyllysine (R02662, EC 2.3.1.168). Catalysed by 2-oxoisovalerate dehydrogenase E2 component (dihydrolipoyl transacylase): Dbct.
- (9Z,12Z,15Z)-Octadecatrienoic acid <=> Phosphatidylcholine. Phosphatidylcholine + H2O <=> 1-Acyl-sn-glycero-3-phosphocholine + (9Z,12Z,15Z)-Octadecatrienoic acid (R07859, EC 3.1.1.4). Catalysed by secretory phospholipase A2: sPLA2 (108654591), 108654592, GIIIspla2 (108655546), 108658558, 108659365, GXIVsPLA2 (115563741); calcium-independent phospholipase A2: iPLA2-VIA (108651333).
- Phosphatidylcholine <=> Phosphatidate. Phosphatidylcholine + H2O <=> Phosphatidate + Choline (R01310, EC 3.1.4.4). Catalysed by phospholipase D1/2: Pld (108654014); phospholipase D3/4: Pld3 (115562124), 115562753.
- Phosphatidylcholine <=> Phosphatidylserine. Phosphatidylcholine + L-Serine <=> Phosphatidylserine + Choline (R07377). Catalysed by phosphatidylserine synthase 1: Pss (108650843).
- Phenylpyruvate <=> 2-Hydroxyphenylacetate. Phenylpyruvate + Oxygen <=> 2-Hydroxyphenylacetate + CO2 (R01372, EC 1.13.11.27). Catalysed by 4-hydroxyphenylpyruvate dioxygenase: Hpd.
- 3-Fumarylpyruvate <=> Fumarate + Pyruvate. 3-Fumarylpyruvate + H2O <=> Fumarate + Pyruvate (R01085, EC 3.7.1.5). Catalysed by acylpyruvate hydrolase: 115564960.
- L-Phenylalanine <=> Phenethylamine. L-Phenylalanine <=> Phenethylamine + CO2 (R00699, EC 4.1.1.28). Catalysed by aromatic-L-amino-acid/L-tryptophan decarboxylase: Ddc.
- L-Phenylalanine <=> L-Tyrosine. Tetrahydrobiopterin + L-Phenylalanine + Oxygen <=> Dihydrobiopterin + L-Tyrosine + H2O (R01795, EC 1.14.16.1). Catalysed by phenylalanine-4-hydroxylase: Hn (108658026).
- L-Tyrosine + 3,4-Dihydroxy-L-phenylalanine <=> Dopaquinone. 3,4-Dihydroxy-L-phenylalanine + L-Tyrosine + Oxygen <=> Dopaquinone + 3,4-Dihydroxy-L-phenylalanine + H2O (R02078, EC 1.14.18.1). Catalysed by tyrosinase: PPO1.
- Caffeate <=> Caffeoyl-CoA. ATP + Caffeate + CoA <=> AMP + Diphosphate + Caffeoyl-CoA (R01943, EC 6.2.1.12). Catalysed by 4-coumarate--CoA ligase: 108652762, 108653055, 108653608, pdgy, 108659432, 108659863, 115565501.
- Ferulate <=> Feruloyl-CoA. ATP + Ferulate + CoA <=> AMP + Diphosphate + Feruloyl-CoA (R02194, EC 6.2.1.12). Catalysed by 4-coumarate--CoA ligase: 108652762, 108653055, 108653608, pdgy, 108659432, 108659863, 115565501.
- Sinapate <=> Sinapoyl-CoA. ATP + Sinapate + CoA <=> AMP + Diphosphate + Sinapoyl-CoA (R02221, EC 6.2.1.12). Catalysed by 4-coumarate--CoA ligase: 108652762, 108653055, 108653608, pdgy, 108659432, 108659863, 115565501.
- 5-Hydroxyferulic acid <=> 5-Hydroxyferuloyl-CoA. 5-Hydroxyferulic acid + CoA + ATP <=> 5-Hydroxyferuloyl-CoA + AMP + Diphosphate (R06583, EC 6.2.1.12). Catalysed by 4-coumarate--CoA ligase: 108652762, 108653055, 108653608, pdgy, 108659432, 108659863, 115565501.
- 4-Coumaryl alcohol <=> p-Hydroxyphenyl lignin (R04007, EC 1.11.1.7). Catalysed by peroxidase: 108655195; peroxiredoxin 6: Prx6a (115562622).
- Coniferyl alcohol <=> Guaiacyl lignin (R02596, EC 1.11.1.7). Catalysed by peroxidase: 108655195; peroxiredoxin 6: Prx6a.
- Sinapyl alcohol <=> Syringyl lignin (R03919, EC 1.11.1.7). Catalysed by peroxidase: 108655195; peroxiredoxin 6: Prx6a.
- 2,3-Bisphospho-D-glycerate <=> 2-Phospho-D-glycerate. 2,3-Bisphospho-D-glycerate + H2O <=> 2-Phospho-D-glycerate + Orthophosphate (R09532, EC 3.1.3.80). Catalysed by multiple inositol-polyphosphate phosphatase / 2,3-bisphosphoglycerate 3-phosphatase: Mipp1 (108652406).
- D-Ribulose 5-phosphate <=> D-Ribulose. ATP + D-Ribulose <=> ADP + D-Ribulose 5-phosphate (R01526, EC 2.7.1.47). Catalysed by D-ribulokinase: 108651052.
- GMP <=> GDP. GDP + H2O <=> GMP + Orthophosphate (R00328, EC 3.6.1.6). Catalysed by ectonucleoside triphosphate diphosphohydrolase 5/6: NTPase (115562618); soluble calcium-activated nucleotidase 1: 108659708.
- Guanosine 3'-diphosphate 5'-triphosphate <=> Guanosine 3',5'-bis(diphosphate). Guanosine 3'-diphosphate 5'-triphosphate + H2O <=> Guanosine 3',5'-bis(diphosphate) + Orthophosphate (R03409, EC 3.6.1.11). Catalysed by exopolyphosphatase: pn (108657554), 108657617.
- Guanosine 3',5'-bis(diphosphate) <=> GDP. Guanosine 3',5'-bis(diphosphate) + H2O <=> GDP + Diphosphate (R00336, EC 3.1.7.2). Catalysed by guanosine-3',5'-bis(diphosphate) 3'-pyrophosphohydrolase: Mesh1 (108659284).
- GDP <=> GTP. GTP + Pyruvate <=> GDP + Phosphoenolpyruvate (R00430, EC 2.7.1.40). Catalysed by pyruvate kinase: 108651553, 108651594, 108658120, 108659942, 108660015.
- GTP <=> 3',5'-Cyclic GMP. GTP <=> 3',5'-Cyclic GMP + Diphosphate (R00434, EC 4.6.1.1, 4.6.1.2). Catalysed by adenylate cyclase: 108650334, 108650547, 108651724, 108652235, ACXD (108652298); guanylate cyclase, other: 108649055, Gyc89Da (108649056), 108650827, Gyc32E (108658460), Gyc88E (115565036); adenylate cyclase 1: rut (108656529); adenylate cyclase 2: Ac76E (108651863); adenylate cyclase 3: Ac3 (108658095); adenylate cyclase 8: Ac78C (108652084); adenylate cyclase 9: Ac13E (108657257); guanylate cyclase soluble subunit alpha: Gycalpha99B (108656204); guanylate cyclase soluble subunit beta: Gycbeta100B (108659933); guanylate cyclase 2F: 108658181; atrial natriuretic peptide receptor 1: 108654639, 108659688.
- 3',5'-Cyclic GMP <=> GMP. 3',5'-Cyclic GMP + H2O <=> GMP (R01234, EC 3.1.4.17, 3.1.4.35). Catalysed by dual 3',5'-cyclic-AMP and -GMP phosphodiesterase 11: Pde11 (108649323); calcium/calmodulin-dependent 3',5'-cyclic nucleotide phosphodiesterase: 115563375; retinal rod rhodopsin-sensitive cGMP 3',5'-cyclic phosphodiesterase subunit delta: PrBP (115562037); high affinity cGMP-specific 3',5'-cyclic phosphodiesterase 9: Pde9 (108655631); cGMP-specific 3',5'-cyclic phosphodiesterase, invertebrate: Pde6 (108648974).
- Xanthosine 5'-phosphate <=> Xanthosine. Xanthosine 5'-phosphate + H2O <=> Xanthosine + Orthophosphate (R02719, EC 3.1.3.5). Catalysed by 5'-nucleotidase: 108653368, Nt5b; 5'-nucleotidase: 108652856, 108653063, 108654630, 108654637.
- Xanthosine <=> Xanthine. Xanthosine + Orthophosphate <=> Xanthine + alpha-D-Ribose 1-phosphate (R02297, EC 2.4.2.1). Catalysed by purine-nucleoside phosphorylase: 108650728, 108654998.
- 1,7-Dimethylxanthine <=> 1,7-Dimethyluric acid. 1,7-Dimethylxanthine + Oxygen + H2O <=> 1,7-Dimethyluric acid + Hydrogen peroxide (R07977, EC 1.17.3.2). Catalysed by xanthine dehydrogenase/oxidase: ry, 108660187, AOX2.
- dGTP <=> dGMP. dGTP + H2O <=> dGMP + Diphosphate (R01855, EC 3.6.1.-). Catalysed by XTP/dITP diphosphohydrolase: 108649992.
- Deoxyguanosine <=> dGMP. ATP + Deoxyguanosine <=> ADP + dGMP (R01967, EC 2.7.1.145). Catalysed by deoxynucleoside kinase: dnk (108658836).
- Deoxyguanosine <=> dGMP. dGMP + H2O <=> Deoxyguanosine + Orthophosphate (R01968, EC 3.1.3.5, 3.1.3.89). Catalysed by 5'-nucleotidase: 108653368, Nt5b; 5'-deoxynucleotidase: 115562780; 5'-nucleotidase: 108652856, 108653063, 108654630, 108654637.
- Deoxyguanosine <=> Guanine. Deoxyguanosine + Orthophosphate <=> Guanine + 2-Deoxy-D-ribose 1-phosphate (R01969, EC 2.4.2.1). Catalysed by purine-nucleoside phosphorylase: 108650728, 108654998.
- Dihydrofolate <=> Folate. Dihydrofolate + NAD+ <=> Folate + NADH + H+ (R02235, EC 1.5.1.3). Catalysed by dihydrofolate reductase: Dhfr.
- Folate <=> Tetrahydrofolate. Tetrahydrofolate + 2 NAD+ <=> Folate + 2 NADH + 2 H+ (R00937, EC 1.5.1.3). Catalysed by dihydrofolate reductase: Dhfr.
- Tetrahydrofolate <=> 10-Formyltetrahydrofolate. 10-Formyltetrahydrofolate + NADP+ + H2O <=> Tetrahydrofolate + CO2 + NADPH + H+ (R00941, EC 1.5.1.6). Catalysed by formyltetrahydrofolate dehydrogenase: 108649362.
- 5,10-Methylenetetrahydrofolate <=> 5-Methyltetrahydrofolate. 5-Methyltetrahydrofolate + NADP+ <=> 5,10-Methylenetetrahydrofolate + NADPH + H+ (R01224, EC 1.5.1.53). Catalysed by methylenetetrahydrofolate reductase (NADPH): 108652425.
- Folinic acid <=> 5,10-Methenyltetrahydrofolate. ATP + Folinic acid + H+ <=> ADP + Orthophosphate + 5,10-Methenyltetrahydrofolate (R02301, EC 6.3.3.2). Catalysed by 5-formyltetrahydrofolate cyclo-ligase: Mthfs (108654755).
- Tetrahydrofolate <=> 10-Formyltetrahydrofolate. L-Methionyl-tRNA + 10-Formyltetrahydrofolate <=> Tetrahydrofolate + N-Formylmethionyl-tRNA (R03940, EC 2.1.2.9). Catalysed by methionyl-tRNA formyltransferase: 115564795.
- Tetrahydrofolate <=> 5,10-Methenyltetrahydrofolate. 5'-Phosphoribosylglycinamide + 5,10-Methenyltetrahydrofolate + H2O <=> 5'-Phosphoribosyl-N-formylglycinamide + Tetrahydrofolate (R04326, EC 2.1.2.2). Catalysed by phosphoribosylamine--glycine ligase / phosphoribosylglycinamide formyltransferase / phosphoribosylformylglycinamidine cyclo-ligase: Gart.
- Folate <=> Tetrahydrofolate. Tetrahydrofolate + 2 NADP+ <=> Folate + 2 NADPH + 2 H+ (R00940, EC 1.5.1.3). Catalysed by dihydrofolate reductase: Dhfr.
- Dihydrofolate <=> Folate. Dihydrofolate + NADP+ <=> Folate + NADPH + H+ (R02236, EC 1.5.1.3). Catalysed by dihydrofolate reductase: Dhfr.
- Methanethiol <=> Hydrogen sulfide. Methanethiol + Oxygen + H2O <=> Hydrogen sulfide + Formaldehyde + Hydrogen peroxide (R01851, EC 1.8.3.4). Catalysed by methanethiol oxidase: 108657172.
- AMP <=> Adenosine. ATP + Adenosine <=> ADP + AMP (R00185, EC 2.7.1.20). Catalysed by adenosine kinase: Adk2 (108651463), Adk3 (108655065), Adk1 (108660117).
- Adenosine <=> Adenine. Adenosine + Orthophosphate <=> Adenine + alpha-D-Ribose 1-phosphate (R01561, EC 2.4.2.1). Catalysed by purine-nucleoside phosphorylase: 108650728, 108654998.
- AMP <=> Adenine. AMP + Diphosphate <=> Adenine + 5-Phospho-alpha-D-ribose 1-diphosphate (R00190, EC 2.4.2.7). Catalysed by adenine phosphoribosyltransferase: Aprt (108652001).
- P1,P4-Bis(5'-adenosyl)tetraphosphate <=> ATP. P1,P4-Bis(5'-adenosyl)tetraphosphate + H2O <=> ATP + AMP (R00184, EC 3.6.1.17). Catalysed by bis(5'-nucleosidyl)-tetraphosphatase: Datp (115562645).
- ATP <=> 3',5'-Cyclic AMP. ATP <=> 3',5'-Cyclic AMP + Diphosphate (R00089, EC 4.6.1.1). Catalysed by adenylate cyclase: 108650334, 108650547, 108651724, 108652235, ACXD; adenylate cyclase 1: rut; adenylate cyclase 2: Ac76E; adenylate cyclase 3: Ac3; adenylate cyclase 8: Ac78C; adenylate cyclase 9: Ac13E.
- 3',5'-Cyclic AMP <=> AMP. 3',5'-Cyclic AMP + H2O <=> AMP (R00191, EC 3.1.4.17, 3.1.4.53). Catalysed by cAMP-specific phosphodiesterase 4: 108658376, dnc (115561832); dual 3',5'-cyclic-AMP and -GMP phosphodiesterase 11: Pde11; calcium/calmodulin-dependent 3',5'-cyclic nucleotide phosphodiesterase: 115563375; high affinity cAMP-specific and IBMX-insensitive 3',5'-cyclic phosphodiesterase 8: Pde8 (108654714).
- dATP <=> dADP. dATP + Pyruvate <=> dADP + Phosphoenolpyruvate (R01138, EC 2.7.1.40). Catalysed by pyruvate kinase: 108651553, 108651594, 108658120, 108659942, 108660015.
- dADP <=> dAMP. ATP + dAMP <=> ADP + dADP (R01547, EC 2.7.4.3). Catalysed by adenylate kinase: Ak1, 108650778, Ak2; adenylate kinase: Ak6.
- dAMP <=> Deoxyadenosine. dAMP + H2O <=> Deoxyadenosine + Orthophosphate (R02088, EC 3.1.3.5, 3.1.3.89). Catalysed by 5'-nucleotidase: 108653368, Nt5b; 5'-deoxynucleotidase: 115562780; 5'-nucleotidase: 108652856, 108653063, 108654630, 108654637.
- Deoxyadenosine <=> Deoxyinosine. Deoxyadenosine + H2O <=> Deoxyinosine + Ammonia (R02556, EC 3.5.4.4). Catalysed by adenosine deaminase CECR1: Adgf-C, Adgf-A2, Adgf-A, Adgf-B, Adgf-D.
- Deoxyadenosine <=> Adenine. Deoxyadenosine + Orthophosphate <=> Adenine + 2-Deoxy-D-ribose 1-phosphate (R02557, EC 2.4.2.1). Catalysed by purine-nucleoside phosphorylase: 108650728, 108654998.
- dAMP <=> Deoxyadenosine. ATP + Deoxyadenosine <=> ADP + dAMP (R02089, EC 2.7.1.145). Catalysed by deoxynucleoside kinase: dnk.
- Sulfite <=> Sulfate. Sulfite + Oxygen + H2O <=> Sulfate + Hydrogen peroxide (R00533, EC 1.8.3.1). Catalysed by sulfite oxidase: shop (115565122).
- Hydrogen sulfide <=> S-Sulfanylglutathione. Hydrogen sulfide + Glutathione + Quinone <=> S-Sulfanylglutathione + Hydroquinone (R11929, EC 1.8.5.8). Catalysed by eukaryotic sulfide quinone oxidoreductase: Sqor (115563131).
- S-Sulfanylglutathione <=> Sulfite. S-Sulfanylglutathione + Oxygen + H2O <=> Glutathione + Sulfite (R08678, EC 1.13.11.18). Catalysed by sulfur dioxygenase: sprt (108654908), 108654909.
- 1-(5'-Phosphoribosyl)-5-amino-4-imidazolecarboxamide <=> 5-Amino-4-imidazolecarboxyamide. 1-(5'-Phosphoribosyl)-5-amino-4-imidazolecarboxamide + Diphosphate <=> 5-Amino-4-imidazolecarboxyamide + 5-Phospho-alpha-D-ribose 1-diphosphate (R04378, EC 2.4.2.7). Catalysed by adenine phosphoribosyltransferase: Aprt.
- Hypoxanthine <=> Deoxyinosine. Deoxyinosine + Orthophosphate <=> Hypoxanthine + 2-Deoxy-D-ribose 1-phosphate (R02748, EC 2.4.2.1). Catalysed by purine-nucleoside phosphorylase: 108650728, 108654998.
- Dimethylallyl diphosphate <=> tRNA containing 6-isopentenyladenosine. Dimethylallyl diphosphate + tRNA adenine <=> Diphosphate + tRNA containing 6-isopentenyladenosine (R01122, EC 2.5.1.75). Catalysed by tRNA dimethylallyltransferase: 108659542.
- 3-Methyl-2-oxobutanoic acid <=> [Dihydrolipoyllysine-residue (2-methylpropanoyl)transferase] S-(2-methylpropanoyl)dihydrolipoyllysine. 3-Methyl-2-oxobutanoic acid + Enzyme N6-(lipoyl)lysine <=> [Dihydrolipoyllysine-residue (2-methylpropanoyl)transferase] S-(2-methylpropanoyl)dihydrolipoyllysine + CO2 (R01701, EC 1.2.4.4). Catalysed by 2-oxoisovalerate dehydrogenase E1 component subunit alpha: BckdhA; 2-oxoisovalerate dehydrogenase E1 component subunit beta: BckdhB.
- 2-Oxobutanoate <=> 2-(alpha-Hydroxypropyl)thiamine diphosphate. 2-Oxobutanoate + Thiamin diphosphate <=> 2-(alpha-Hydroxypropyl)thiamine diphosphate + CO2 (R10996, EC 1.2.4.4). Catalysed by 2-oxoisovalerate dehydrogenase E1 component subunit alpha: BckdhA; 2-oxoisovalerate dehydrogenase E1 component subunit beta: BckdhB.
- 2-(alpha-Hydroxypropyl)thiamine diphosphate <=> Enzyme N6-(S-propyldihydrolipoyl)lysine. 2-(alpha-Hydroxypropyl)thiamine diphosphate + Enzyme N6-(lipoyl)lysine <=> Enzyme N6-(S-propyldihydrolipoyl)lysine + Thiamin diphosphate (R10997, EC 1.2.4.4). Catalysed by 2-oxoisovalerate dehydrogenase E1 component subunit alpha: BckdhA; 2-oxoisovalerate dehydrogenase E1 component subunit beta: BckdhB.
- (S)-3-Methyl-2-oxopentanoic acid <=> [Dihydrolipoyllysine-residue (2-methylpropanoyl)transferase] S-(2-methylbutanoyl)dihydrolipoyllysine. (S)-3-Methyl-2-oxopentanoic acid + Enzyme N6-(lipoyl)lysine <=> [Dihydrolipoyllysine-residue (2-methylpropanoyl)transferase] S-(2-methylbutanoyl)dihydrolipoyllysine + CO2 (R04225, EC 1.2.4.4). Catalysed by 2-oxoisovalerate dehydrogenase E1 component subunit alpha: BckdhA; 2-oxoisovalerate dehydrogenase E1 component subunit beta: BckdhB.
- (S)-2-Methylbutanoyl-CoA <=> [Dihydrolipoyllysine-residue (2-methylpropanoyl)transferase] S-(2-methylbutanoyl)dihydrolipoyllysine. (S)-2-Methylbutanoyl-CoA + Enzyme N6-(dihydrolipoyl)lysine <=> CoA + [Dihydrolipoyllysine-residue (2-methylpropanoyl)transferase] S-(2-methylbutanoyl)dihydrolipoyllysine (R03174, EC 2.3.1.168). Catalysed by 2-oxoisovalerate dehydrogenase E2 component (dihydrolipoyl transacylase): Dbct.
- D-Fructose <=> D-Fructose 6-phosphate. ATP + D-Fructose <=> ADP + D-Fructose 6-phosphate (R00760, EC 2.7.1.1). Catalysed by hexokinase: Hex-C, 108659912, 108659914, 108659915, 108659921, Hex-A, 115565483.
- D-Fructose <=> D-Fructose 1-phosphate. ATP + D-Fructose <=> ADP + D-Fructose 1-phosphate (R00866, EC 2.7.1.3). Catalysed by ketohexokinase: 108650288, 108650597, 108651097, 108651102, 115562088.
- D-Fructose 1-phosphate <=> Glycerone phosphate. D-Fructose 1-phosphate <=> Glycerone phosphate + D-Glyceraldehyde (R02568, EC 4.1.2.13). Catalysed by fructose-bisphosphate aldolase, class I: Ald2, 108660084.
- alpha-D-Glucose <=> beta-D-Glucose (R01602, EC 5.1.3.3). Catalysed by aldose 1-epimerase: 108651312, 108651558, 108651560, 108656982.
- beta-D-Glucose <=> beta-D-Glucose 6-phosphate. ATP + beta-D-Glucose <=> ADP + beta-D-Glucose 6-phosphate (R01600, EC 2.7.1.1). Catalysed by hexokinase: Hex-C, 108659912, 108659914, 108659915, 108659921, Hex-A, 115565483.
- beta-D-Glucose <=> beta-D-Glucose 6-phosphate. beta-D-Glucose + ADP <=> beta-D-Glucose 6-phosphate + AMP (R09086, EC 2.7.1.147). Catalysed by ADP-dependent glucokinase: 108651233.
- alpha-D-Glucose 6-phosphate <=> alpha-D-Glucose. alpha-D-Glucose 6-phosphate + H2O <=> alpha-D-Glucose + Orthophosphate (R01788, EC 3.1.3.9). Catalysed by glucose-6-phosphatase: G6P (108658854).
- CMP <=> Cytidine. CMP + H2O <=> Cytidine + Orthophosphate (R00511, EC 3.1.3.5, 3.1.3.91). Catalysed by 5'-nucleotidase: 108653368, Nt5b; 5'-nucleotidase: 108652856, 108653063, 108654630, 108654637; 7-methylguanosine nucleotidase: cN-IIIB (108654758).
- Cytidine <=> Uridine. Cytidine + H2O <=> Uridine + Ammonia (R01878, EC 3.5.4.5). Catalysed by cytidine deaminase: 108649721, 108649724, 108649725.
- Malonate <=> Malonyl-CoA. ATP + Malonate + CoA <=> AMP + Diphosphate + Malonyl-CoA (R12300, EC 6.2.1.76, 6.2.1.-). Catalysed by malonyl-CoA/methylmalonyl-CoA synthetase: Acsf3.
- Uracil <=> Pseudouridine 5'-phosphate. Uracil + D-Ribose 5-phosphate <=> Pseudouridine 5'-phosphate + H2O (R01055, EC 4.2.1.70). Catalysed by pseudouridylate synthase / pseudouridine kinase: 108649477.
- CMP <=> Cytidine. ATP + Cytidine <=> ADP + CMP (R00513, EC 2.7.1.48). Catalysed by uridine kinase: l(2)k01209 (108653511), Uck (108659106).
- CMP <=> Cytidine. UTP + Cytidine <=> UDP + CMP (R00516). Catalysed by uridine kinase: l(2)k01209, Uck.
- CMP <=> Cytidine. GTP + Cytidine <=> GDP + CMP (R00517, EC 2.7.1.48). Catalysed by uridine kinase: l(2)k01209, Uck.
- CMP <=> Cytidine. dATP + Cytidine <=> dADP + CMP (R01548). Catalysed by uridine kinase: l(2)k01209, Uck.
- CMP <=> Cytidine. dGTP + Cytidine <=> dGDP + CMP (R02091). Catalysed by uridine kinase: l(2)k01209, Uck.
- CMP <=> Cytidine. dCTP + Cytidine <=> dCDP + CMP (R02371). Catalysed by uridine kinase: l(2)k01209, Uck.
- CMP <=> Cytidine. dUTP + Cytidine <=> dUDP + CMP (R02372). Catalysed by uridine kinase: l(2)k01209, Uck.
- CDP <=> CMP. ATP + CMP <=> ADP + CDP (R00512, EC 2.7.4.14). Catalysed by UMP-CMP kinase: Cmpk.
- dUDP <=> dUMP. ATP + dUMP <=> ADP + dUDP (R02098, EC 2.7.4.9). Catalysed by dTMP kinase: 108654956.
- dUMP <=> dCMP. dCMP + H2O <=> dUMP + Ammonia (R01663, EC 3.5.4.12). Catalysed by dCMP deaminase: 108651106.
- D-Proline <=> 1-Pyrroline-2-carboxylate. D-Proline + Oxygen <=> 1-Pyrroline-2-carboxylate + Hydrogen peroxide (R02894, EC 1.4.3.3). Catalysed by D-amino-acid oxidase: Daao2.
- L-Serine <=> L-Cysteine. L-Serine + Hydrogen sulfide <=> L-Cysteine + H2O (R00891, EC 4.2.1.22). Catalysed by cystathionine beta-synthase: Cbs.
- L-Serine <=> 5,10-Methylenetetrahydromethanopterin. L-Serine + 5,6,7,8-Tetrahydromethanopterin <=> 5,10-Methylenetetrahydromethanopterin + Glycine + H2O (R09099, EC 2.1.2.1). Catalysed by glycine hydroxymethyltransferase: Shmt.
- UDP-N-acetyl-alpha-D-glucosamine <=> Chitin. UDP-N-acetyl-alpha-D-glucosamine + Chitin <=> UDP + Chitin (R02335, EC 2.4.1.16). Catalysed by chitin synthase: Chs2 (108651755), kkv (108652934).
- Chitin <=> N-Acetyl-D-glucosamine. Chitin + H2O <=> N-Acetyl-D-glucosamine + Chitin (R01206, EC 3.2.1.14). Catalysed by chitinase: Cht2 (108651857), Cht7 (108652420), Idgf5 (108653884), Cht8 (108654958), Cht12 (108654959), 108655123, Cht9 (108655125), Cht6 (108656555), Cht11 (108657418), Cht10 (108658810), Cht5 (108658924).
- Chitin <=> Chitobiose. Chitin + H2O <=> Chitobiose + Chitin (R02334, EC 3.2.1.14). Catalysed by chitinase: Cht2, Cht7, Idgf5, Cht8, Cht12, 108655123, Cht9, Cht6, Cht11, Cht10, Cht5.
- Chitobiose <=> N-Acetyl-D-glucosamine. Chitobiose + H2O <=> 2 N-Acetyl-D-glucosamine (R00022, EC 3.2.1.52). Catalysed by hexosaminidase: Hexo1, Hexo2.
- Uroporphyrinogen I <=> Coproporphyrinogen I. Uroporphyrinogen I <=> Coproporphyrinogen I + 4 CO2 (R04972, EC 4.1.1.37). Catalysed by uroporphyrinogen decarboxylase: Urod.
- Heme <=> Biliverdin. Heme + 3 [Reduced NADPH---hemoprotein reductase] + 3 Oxygen <=> Biliverdin + CO + Fe2+ + 3 [Oxidized NADPH---hemoprotein reductase] + 3 H2O (R00311, EC 1.14.14.18). Catalysed by heme oxygenase 2: Ho (108659698).
- Heme <=> Cytochrome c. Cytochrome c <=> Apocytochrome c + Heme (R02480, EC 4.4.1.17). Catalysed by cytochrome c heme-lyase: Cchl (108648995).
- Heme <=> Heme O. Heme + H2O + trans,trans-Farnesyl diphosphate <=> Heme O + Diphosphate (R07411, EC 2.5.1.141). Catalysed by heme o synthase: Cox10 (108658466).
- Heme O <=> Heme A. Heme O + H2O + 2 Acceptor <=> Heme A + 2 Reduced acceptor (R07412, EC 1.17.99.9). Catalysed by heme a synthase: 115565237.
- L-Proline <=> Hydroxyproline. L-Proline + 2-Oxoglutarate + Oxygen <=> Hydroxyproline + Succinate + CO2 (R01252, EC 1.14.11.2). Catalysed by prolyl 4-hydroxylase: 108649103, 108649336, 108650260, 108651832, 108652607, PH4alphaEFB (108656861), PH4alphaSG2 (108656921), PH4alphaMP (108657035), 108657044, 108658521, PH4alphaNE1 (108659739), 108660025, 115562168, 115562169, 115563745, 115565590.
- Hydroxyproline <=> L-1-Pyrroline-3-hydroxy-5-carboxylate. Hydroxyproline + NAD+ <=> L-1-Pyrroline-3-hydroxy-5-carboxylate + NADH + H+ (R03291, EC 1.5.1.2). Catalysed by pyrroline-5-carboxylate reductase: P5cr-2, P5cr.
- Hydroxyproline <=> L-1-Pyrroline-3-hydroxy-5-carboxylate. Hydroxyproline + NADP+ <=> L-1-Pyrroline-3-hydroxy-5-carboxylate + NADPH + H+ (R03293, EC 1.5.1.2). Catalysed by pyrroline-5-carboxylate reductase: P5cr-2, P5cr.
- alpha-D-Ribose 1-phosphate <=> D-Ribose 5-phosphate (R01057, EC 5.4.2.2, 5.4.2.7). Catalysed by phosphoglucomutase: Pgm1, 108655069; phosphoglucomutase / phosphopentomutase: Pgm2b.
- UMP <=> Uridine. UMP + H2O <=> Uridine + Orthophosphate (R00963, EC 3.1.3.5). Catalysed by 5'-nucleotidase: 108653368, Nt5b; 5'-nucleotidase: 108652856, 108653063, 108654630, 108654637.
- UMP <=> Uridine. UTP + Uridine <=> UDP + UMP (R00967). Catalysed by uridine kinase: l(2)k01209, Uck.
- UMP <=> Uridine. GTP + Uridine <=> GDP + UMP (R00968, EC 2.7.1.48). Catalysed by uridine kinase: l(2)k01209, Uck.
- UMP <=> Uridine. ITP + Uridine <=> IDP + UMP (R00970). Catalysed by uridine kinase: l(2)k01209, Uck.
- UMP <=> Uridine. dGTP + Uridine <=> dGDP + UMP (R01880). Catalysed by uridine kinase: l(2)k01209, Uck.
- UMP <=> Uridine. dTTP + Uridine <=> dTDP + UMP (R02097). Catalysed by uridine kinase: l(2)k01209, Uck.
- UMP <=> Uridine. dCTP + Uridine <=> dCDP + UMP (R02327). Catalysed by uridine kinase: l(2)k01209, Uck.
- UMP <=> Uridine. dUTP + Uridine <=> dUDP + UMP (R02332). Catalysed by uridine kinase: l(2)k01209, Uck.
- Riboflavin <=> FMN. FMN + H2O <=> Riboflavin + Orthophosphate (R00548, EC 3.1.3.2). Catalysed by low molecular weight phosphotyrosine protein phosphatase: Argp, 108649122, 108649123; lysosomal acid phosphatase: 108656472, Acph-1 (108659305).
- Thiamin diphosphate <=> Thiamin monophosphate. Thiamin diphosphate + H2O <=> Thiamin monophosphate + Orthophosphate (R00615, EC 3.6.1.15). Catalysed by nucleoside-triphosphatase: 108652435.
